A KEGG organism pathway
Organism: Alteromonas sp. Mex14 (Prokaryotes > Bacteria > other Gammaproteobacteria > Alteromonas)
Derived from the reference map by orthology, which does not show that the pathway is active here.
Only part of this genome's gene assignments is listed here.

## Reactions
  Acetyl-CoA <=> Acetyl phosphate. Acetyl-CoA + Orthophosphate <=> CoA + Acetyl phosphate (R00230, EC 2.3.1.8). Catalysed by phosphate acetyltransferase: BM527_07050.
  L-Glutamate => 2-Oxoglutarate. L-Glutamate + NAD+ + H2O <=> 2-Oxoglutarate + Ammonia + NADH + H+ (R00243, EC 1.4.1.2). Catalysed by glutamate dehydrogenase: BM527_09710.

The pathway described above: Taurine and hypotaurine metabolism - Alteromonas sp. Mex14
KEGG pathway altm00430
Class: Metabolism > Metabolism of other amino acids

## Modules complete in this genome
  Phosphate acetyltransferase-acetate kinase pathway, acetyl-CoA => acetate (M00579)
